O-glycan degradation in Streptococcus mutans SA41
Subsystem of AGORA2 Streptococcus mutans SA41, a genome-scale metabolic model of Streptococcus mutans SA41, version 2.01. It holds 5 reactions and 2 genes.

1. GD1b synthase (GD1BS)
   CMP-N-acetyl-beta-neuraminate(2-) + ganglioside GM1 <-> CMP + GD1b + proton  (cytosol)
   Genes: SMU104_RS03670

2. GD2 synthase (GD2S)
   N-Acetyl-D-galactosaminyl-1,4-beta-N-acetylneuraminyl-2,3-alpha-D- galactosyl-1,4-beta-D-glucosylceramide + CMP-N-acetyl-beta-neuraminate(2-) <-> CMP + GD2 + proton  (cytosol)
   Genes: SMU104_RS03670

3. GQ1 synthase (GQ1S)
   CMP-N-acetyl-beta-neuraminate(2-) + GT1a <-> CMP + GQ1 + proton  (cytosol)
   Genes: SMU104_RS03670

4. GT1b synthase (GT1BS)
   CMP-N-acetyl-beta-neuraminate(2-) + N-acetylneuraminosyl-D-galactosyl-N-acetyl-D-galactosaminyl-(N-acetylneuraminosyl)-D-galactosyl-D-glucosylceramide dianion <-> CMP + GT1b + proton  (cytosol)
   Genes: SMU104_RS03670

5. Sialidase, Cytosol (Neu2) (NEU23)
   GT1b + Water -> N-acetylneuraminate + GD1b  (cytosol)
   Genes: SMU104_RS00185
   MetaNetX MNXR85310